Glyoxylate and dicarboxylate metabolism in an organism or community that the file does not name
Subsystem of SRR9220773.asm1 (Gibbons-Lab/2021_microbiome_course_data), a genome-scale metabolic model of an organism or community that the file does not name. It holds 4 reactions and 3 genes.
The model file names no subsystems; reactions are grouped by the subsystem or pathway that their identifiers have in BiGG, VMH, KEGG or MetaCyc, so a group may be only a fragment of its pathway.

1. 2-dehydro-3-deoxy-phosphogluconate aldolase, EC 4.1.3.16, 4.1.3.42
   4 Hydroxy 2 oxoglutarate ⇌ Glyoxylate + Pyruvate  (cytosol)

2. Glyoxylate oxidase
   Glyoxylate + H2O + NAD+ → 2 H+ + NADH + Oxalate  (cytosol)
   Genes: k141_22_96

3. Serine-glyoxilate aminotransferase, EC 2.6.1.45
   Glyoxylate + L-Serine ⇌ Glycine + Hydroxypyruvate  (cytosol)

4. (3R)-3-Hydroxybutanoyl-CoA hydro-lyase, EC 4.2.1.55
   (R)-3-Hydroxybutyryl-CoA ⇌ Crotonoyl-CoA + H2O  (cytosol)
   Genes: k141_20_858 or k141_20_859